Valine, leucine, and isoleucine metabolism in an organism or community that the file does not name
Subsystem of SRR9274987.asm1 (Gibbons-Lab/2021_microbiome_course_data), a genome-scale metabolic model of an organism or community that the file does not name. It holds 21 reactions and 16 genes.
The model file names no subsystems; reactions are grouped by the subsystem or pathway that their identifiers have in BiGG, VMH, KEGG or MetaCyc, so a group may be only a fragment of its pathway.

1. 3-hydroxyisobutyryl-CoA hydrolase, EC 3.1.2.4
   (S)-3-Hydroxyisobutyryl-CoA + H2O → 3-Hydroxy-2-methylpropanoate + CoA + H+  (cytosol)

2. Acyl CoA dehydrogenase  isobutyryl CoA, EC 1.3.99.2
   2 Isobutyryl-CoA + O2 → 2 2-Methylprop-2-enoyl-CoA + 2 H2O  (cytosol)

3. Dihydroxy-acid dehydratase (2,3-dihydroxy-3-methylbutanoate), EC 4.2.1.9
   (R)-2,3-Dihydroxy-3-methylbutanoate → 3-Methyl-2-oxobutanoate + H2O  (cytosol)
   Genes: k141_59_4

4. 2-isopropylmalate synthase, EC 2.3.3.13
   3-Methyl-2-oxobutanoate + Acetyl-CoA + H2O → 3-Carboxy-3-hydroxy-4-methylpentanoate + CoA + H+  (cytosol)
   Genes: k141_57_65

5. 2-isopropylmalate hydratase, EC 4.2.1.33
   2-Isopropylmaleate + H2O ⇌ 3-Carboxy-3-hydroxy-4-methylpentanoate  (cytosol)
   Genes: k141_11_25 or k141_11_26 or (k141_11_25 and k141_11_26)

6. Valine transaminase, EC 2.6.1.42, 2.6.1.6
   2-Oxoglutarate + L-Valine ⇌ 3-Methyl-2-oxobutanoate + L-Glutamate  (cytosol)
   Genes: k141_65_1

7. Valine-pyruvate aminotransferase, EC 2.6.1.66
   3-Methyl-2-oxobutanoate + L-Alanine ⇌ Pyruvate + L-Valine  (cytosol)
   Genes: k141_33_16 or k141_41_6

8. 2-aceto-2-hydroxybutanoate synthase, EC 2.2.1.6
   2-Oxobutanoate + H+ + Pyruvate → (S)-2-Aceto-2-hydroxybutanoate + CO2  (cytosol)
   Genes: k141_18_55 or k141_18_56 or (k141_18_55 and k141_18_56)

9. Ketol-acid reductoisomerase (2-Acetolactate), EC 1.1.1.86
   (S)-2-Aceto-2-hydroxybutanoate + H+ + NADPH ⇌ (R)-2,3-Dihydroxy-3-methylpentanoate + NADP+  (cytosol)
   Genes: k141_57_21 or k141_57_22

10. Dihydroxy-acid dehydratase (2,3-dihydroxy-3-methylpentanoate), EC 4.2.1.9
   (R)-2,3-Dihydroxy-3-methylpentanoate → (S)-3-Methyl-2-oxopentanoate + H2O  (cytosol)
   Genes: k141_59_4

11. Isoleucine transaminase, EC 2.6.1.42
   2-Oxoglutarate + L-Isoleucine ⇌ (S)-3-Methyl-2-oxopentanoate + L-Glutamate  (cytosol)
   Genes: k141_65_1

12. Leucine transaminase, EC 2.6.1.42, 2.6.1.6, 2.6.1.67
   2-Oxoglutarate + L-Leucine ⇌ 4-Methyl-2-oxopentanoate + L-Glutamate  (cytosol)
   Genes: k141_65_1

13. Acetolactate synthase, EC 2.2.1.6
   H+ + 2 Pyruvate → (S)-2-Acetolactate + CO2  (cytosol)
   Genes: k141_18_55 or k141_18_56 or (k141_18_55 and k141_18_56)

14. Ketol-acid reductoisomerase (2,3-dihydroxy-3-methylbutanoate), EC 1.1.1.383, 1.1.1.86
   (R)-2,3-Dihydroxy-3-methylbutanoate + NADP+ ⇌ (S)-2-Acetolactate + H+ + NADPH  (cytosol)
   Genes: k141_57_21 or k141_57_22

15. IBHH
   2 methylbutyraldehyde + NADH ⇌ H+ + Isobutanol + NAD+  (cytosol)
   Genes: k141_77_25 or k141_82_24

16. 3-isopropylmalate dehydrogenase, EC 1.1.1.85
   3-Carboxy-2-hydroxy-4-methylpentanoate + NAD+ → 3-Carboxy-4-methyl-2-oxopentanoate + H+ + NADH  (cytosol)
   Genes: k141_80_33

17. 2-Oxo-4-methyl-3-carboxypentanoate decarboxylation, EC 1.1.1.85
   3-Carboxy-4-methyl-2-oxopentanoate + H+ → 4-Methyl-2-oxopentanoate + CO2  (cytosol)
   Genes: k141_80_33 (can also be spontaneous)

18. 3-isopropylmalate dehydratase, EC 4.2.1.33
   3-Carboxy-2-hydroxy-4-methylpentanoate ⇌ 2-Isopropylmaleate + H2O  (cytosol)
   Genes: k141_11_25 or k141_11_26 or (k141_11_25 and k141_11_26)

19. Methylmalonate semialdehyde dehydrogenase, EC 1.2.1.27
   2-Methyl-3-oxopropanoate + CoA + NAD+ → CO2 + NADH + Propanoyl-CoA  (cytosol)

20. L-threonine deaminase, EC 4.3.1.19
   L-Threonine → 2-Oxobutanoate + Ammonium  (cytosol)
   Genes: k141_14_14 or k141_18_55 or k141_18_56 or k141_44_70

21. Isoleucine biosynthesi step i
   2-Oxobutanoate + Hydroxy ethyl Thiamin diphosphate → (S)-2-Aceto-2-hydroxybutanoate + Thiamine diphosphate  (cytosol)
   Genes: k141_18_56 or (k141_18_55 and k141_18_56)

Genes: k141_18_55, k141_18_56, k141_59_4, k141_77_25, k141_82_24, k141_65_1, k141_80_33, k141_11_25, k141_11_26, k141_57_65, k141_57_21, k141_57_22, k141_14_14, k141_44_70, k141_33_16, k141_41_6